De Novo Triacylglycerol Biosynthesis TG(22:2(13Z,16Z)/20:2(11Z,14Z)/20:4(8Z,11Z,14Z,17Z)) (SMP0036915, PW037817)

Organism: Homo sapiens
Category: Metabolic

Summary
A triglyceride (TG, triacylglycerol, TAG, or triacylglyceride) is an ester derived from glycerol and three fatty acids. Triglycerides are the main constituents of body fat in humans and other animals, as well as vegetable fat. They are also present in the blood to enable the bidirectional transference of adipose fat and blood glucose from the liver, and are a major component of human skin oils. (Wikipedia) De novo biosynthesis of triglycerides is also known as the phosphatidic acid pathway, and it is mainly associated with the liver and adipose tissue. All membrane-localized enzymes are coloured dark green in the image. First, dihydroxyacetone phosphate (or glycerone phosphate) from glycolysis is used by the cytosolic enzyme glycerol-3-phosphate dehydrogenase [NAD(+)] to synthesize sn-glycerol 3-phosphate. Second, the mitochondrial outer membrane enzyme glycerol-3-phosphate acyltransferase esterifies an acyl-group to the sn-1 position of sn-glycerol 3-phosphate to form 1-acyl-sn-glycerol 3-phosphate (lysophosphatidic acid or LPA). The next three steps are localized to the endoplasmic reticulum membrane. The enzyme 1-acyl-sn-glycerol-3-phosphate acyltransferase converts LPA into phosphatidic acid (1,2-diacyl-sn-glycerol 3-phosphate) by esterifying an acyl-group to the sn-2 position of the glycerol backbone. Next, magnesium-dependent phosphatidate phosphatase catalyzes the conversion of phosphatidic acid into diacylglycerol. Last, the enzyme diacylglycerol O-acyltransferase synthesizes triacylglycerol from diacylglycerol and a fatty acyl-CoA.

Steps
1. NADH + Dihydroxyacetone phosphate + Hydrogen Ion => NAD + Glycerol 3-phosphate; catalyst: Glycerol-3-phosphate dehydrogenase [NAD(+)], cytoplasmic (GPD1)
2. Docosadienoyl-CoA + Glycerol 3-phosphate => Coenzyme A + LPA(22:2(13Z,16Z)/0:0); catalyst: Glycerol-3-phosphate acyltransferase 1, mitochondrial (GPAM)
3. LPA(22:2(13Z,16Z)/0:0) + Eicosadienoyl-CoA => Coenzyme A + PA(22:2(13Z,16Z)/20:2(11Z,14Z)); catalyst: 1-acyl-sn-glycerol-3-phosphate acyltransferase alpha (AGPAT1)
4. Water + PA(22:2(13Z,16Z)/20:2(11Z,14Z)) => DG(22:2(13Z,16Z)/20:2(11Z,14Z)/0:0) + Phosphate; catalyst: Phosphatidate phosphatase LPIN1 (LPIN1)
5. DG(22:2(13Z,16Z)/20:2(11Z,14Z)/0:0) + Eicosatetraenoyl-CoA => Coenzyme A + TG(22:2(13Z,16Z)/20:2(11Z,14Z)/20:4(8Z,11Z,14Z,17Z)); catalyst: Diacylglycerol O-acyltransferase 1 (DGAT1)

Linked pathways
Glycolysis via Dihydroxyacetone phosphate

Proteins
Glycerol-3-phosphate acyltransferase 1, mitochondrial (GPAM, Q9HCL2); Glycerol-3-phosphate dehydrogenase [NAD(+)], cytoplasmic (GPD1, P21695); 1-acyl-sn-glycerol-3-phosphate acyltransferase alpha (AGPAT1, Q99943); Diacylglycerol O-acyltransferase 1 (DGAT1, O75907); Phosphatidate phosphatase LPIN1 (LPIN1, Q14693)

Metabolites
Coenzyme A; DG(22:2(13Z,16Z)/20:2(11Z,14Z)/0:0); Dihydroxyacetone phosphate; Docosadienoyl-CoA; Eicosadienoyl-CoA; Eicosatetraenoyl-CoA; Glycerol 3-phosphate; Hydrogen Ion; LPA(22:2(13Z,16Z)/0:0); NAD; NADH; PA(22:2(13Z,16Z)/20:2(11Z,14Z)); Phosphate; TG(22:2(13Z,16Z)/20:2(11Z,14Z)/20:4(8Z,11Z,14Z,17Z)); Water

References
PMID 18238778, PMID 21873652, PMID 16214399, PMID 8944226, PMID 24549054, PMID 7772607, PMID 14702039, PMID 17974005